1401064.3 (emmamglass/ProbioticsAndWomensHealth): Reactions with no subsystem
Organism: Corynebacterium tuscaniense DNF00037
103 reactions and 81 genes.
The model names genes by KEGG entries, such as cdo:CDOO_02475. These are probably homologs, not this organism's own genes.

reaction | equation | compartment | EC | gene rule | PMID
rxn31476_c: R05617_c | 14 Farnesylfarnesylgeraniol + 37 1-4-Dihydroxy-2-naphthoate ⇌ 47 2dmmq7 + 27 CO2 + 14 PPi + 135 H+ | cytosol | - | cdo:CDOO_02475 | -
rxn33884_c: Cytochrome C Oxidase | 4 Cytochrome c2+ + O2 + 4 H+ ⇌ 4 Cytochrome c3+ + 2 H2O | cytosol | 1.7.2.1, 1.9.3.1 | cgv:CGLAU_08535 or cqf:GBG65_17490 or cii:CIMIT_09655 or cii:CIMIT_08310 | -
rxn31385_c: Ferrocytochrome C Oxygen Oxidoreductase | 3 O2 + 12 H+ + 4 Cytochrome c2+ ⇌ 6 H2O + 4 Cytochrome c3+ | cytosol | - | - | -
rxn26310_c: Pled | 2 GTP ⇌ cdiGMP + 2 PPi + 2 H+ | cytosol | 2.7.7.65 | wsu:WS0414 or pcay:FRD00_14370 or ncb:C0V82_01050 or wsu:WS0344 or rce:RC1_1532 or nam:NAMH_1049 or rep:IE4803_CH01635 | -
rxn03282_c: rxn03282 | 5beta-Cholestane-3alpha,7alpha,26-triol + NAD ⇌ 3alpha,7alpha-Dihydroxy-5beta-cholestan-26-al + NADH + H+ | cytosol | 1.1.1.1 | gym:GYMC10_3212 | -
rxn34626_c: (S)-2-Acetolactate pyruvate-lyase (carboxylating) | 2-Hydroxyethyl-ThPP + Pyruvate ⇌ TPP + (2S)-2-hydroxy-2-methyl-3-oxobutanoate | cytosol | 2.2.1.6 | cgv:CGLAU_05635 or chn:A605_06470 | -
rxn31792_c: (S)-2-Aceto-2-hydroxybutanoate pyruvate-lyase (carboxylating) | 2-Oxobutyrate + 2-Hydroxyethyl-ThPP ⇌ 2-Aceto-2-hydroxybutanoate + TPP | cytosol | 2.2.1.6 | cgv:CGLAU_05635 or chn:A605_06470 | -
rxn33391_c: 2-Acetolactate pyruvate-lyase (carboxylating) | Pyruvate + 2-Hydroxyethyl-ThPP ⇌ TPP + ALCTT | cytosol | 2.2.1.6 | cgv:CGLAU_05635 or chn:A605_06470 | -
rxn32810_c: 3'(2'),5'-BISPHOSPHATE-NUCLEOTIDASE-RXN | Adenosine 3-5-bisphosphate + H2O → Phosphate + AMP | cytosol | 3.1.3.7 | cgv:CGLAU_07715 or dat:HRM2_10850 or cgv:CGLAU_03630 or kst:KSMBR1_2007 | -
rxn03372_c: ATP:adenylylsulfate 3'-phosphotransferase | Adenylylselenate + ATP ⇌ 3'-Phosphoadenylylselenate + ADP + H+ | cytosol | 2.7.1.25 | bbt:BBta_6984 or aol:S58_11700 or pht:BLM14_12880 or xau:Xaut_1400 or alus:STSP2_00020 or azz:DEW08_13305 | -
rxn16221_c: CTP:tRNA cytidylyltransferase | tRNA with a 3' cytidine + CTP ⇌ tRNA with a 3' CC + PPi + H+ | cytosol | 2.7.7.72 | fjo:Fjoh_4906 | -
rxn16223_c: ATP:tRNA adenylyltransferase | tRNA with a 3' CC + ATP ⇌ tRNA with a 3' CCA end + PPi + H+ | cytosol | 2.7.7.72 | fjo:Fjoh_4906 | -
rxn02875_c: N-Acetylmuramoyl-Ala amidohydrolase | N-Acetylmuramoyl-Ala + H2O ⇌ N-Acetyl-D-muramoate + L-Alanine | cytosol | 3.5.1.28 | csan:E3227_04085 or mfun:GXM21_06390 or micg:GJV80_20440 or roc:HF520_02550 or lys:LBYS11_15145 | -
protein_rxn: Protein biosynthesis | 0.5 L-Alanine + 0.25 L-Arginine + 0.5 L-Asparagine + 0.5 L-Aspartate + 0.05 L-Cysteine + 0.25 L-Glutamine + 0.5 L-Glutamate + 0.5 Glycine + 0.05 L-Histidine + 0.5 L-Isoleucine + 0.5 L-Leucine + 0.5 L-Lysine + 0.25 L-Methionine + 0.5 L-Phenylalanine + 0.25 L-Proline + 0.5 L-Serine + 0.5 L-Threonine + 0.05 L-Tryptophan + 0.25 L-Tyrosine + 0.5 L-Valine + H2O + 20 ATP → Protein biosynthesis + 20 ADP + 20 Phosphate | cytosol | - | - | -
biomass_GmPos: Biomass Reaction | 0.4 Protein biosynthesis + 0.15 RNA transcription + 0.05 DNA replication + 0.05 Lipid + 0.2 Cell Wall polymer + 0.2 Cofactor Pool + 20 H2O + 20 ATP → Biomass + 20 ADP + 20 Phosphate | cytosol | - | - | -
rxn38078_c: Dihydrolipoamide Dehydrogenase | Dihydrolipoamide + NAD ⇌ Lipoamide + NADH + H+ | cytosol | 1.8.1.4 | lil:LA_2115 or ehr:EHR_12850 or nsr:NS506_03143 or cii:CIMIT_01195 or cthm:CFE_2278 | -
rxn38276_c: PYRUVATEDECARB-RXN | Pyruvate + H+ + Lipoamide → S-Acetyldihydrolipoamide + CO2 | cytosol | 1.2.4.1 | cgv:CGLAU_08915 | -
rxn06485_c: tRNA-guanine:queuine tRNA-ribosyltransferase | Base Q + tRNA guanine ⇌ tRNA queuine + Guanine | cytosol | 2.4.2.29 | cgv:CGLAU_00590 or cuv:CUREI_00535 | -
rxn31228_c: Alpha-Amylase, Amy3, Putative / 1,4-Alpha-D-Glucan Glucanohydrolase, Putative | Starch ⇌ Dextrin | cytosol | 3.2.1.1 | csan:E3227_06885 | -
rxn28381_c: Histidinol dehydrogenase | H2O + 2 NAD + L-Histidinol ⇌ 2 NADH + 3 H+ + L-Histidine | cytosol | 1.1.1.23 | cgv:CGLAU_08190 | -
rxn08521_c: Reduced-Riboflavin:Nad+ Oxidoreductase | Riboflavin + NADH + 2 H+ ⇌ Reduced riboflavin + NAD | cytosol | 1.5.1.30, 1.5.1.41 | lga:LGAS_1750 | -
rxn08458_c: Fadh2:Nad+ Oxidoreductase | NADH + FAD + H+ ⇌ NAD + FADH2 | cytosol | 1.5.1.37 | lga:LGAS_1750 | -
rxn31397_c: Methanol Hydrogen Peroxide Oxidoreductase | Methanol + H2O2 → Formaldehyde + 2 H2O | cytosol | 1.11.1.21, 1.11.1.6, 1.11.1.7 | mfz:AOB57_009725 or csan:E3227_03340 or rsa:RSal33209_0845 | -
rxn06522_c: Monocarboxylic acid amide amidohydrolase | Monocarboxylic acid amide + H2O ⇌ Carboxylic acid + NH3 | cytosol | 3.5.1.4 | cgv:CGLAU_07870 or vei:Veis_0353 or vig:BKP57_16340 or lagg:B0E33_10030 | -
rxn04418_c: ferreirin:NADP+ oxidoreductase | Dehydroferreirin + NADPH + 2 H+ ⇌ Ferreirin + NADP | cytosol | 1.3.1.45 | cted:CTEST_10935 | -
rxn33241_c: O3-Acetyl-L-serine acetate-lyase (adding hydrogen sulfide) | O-Acetyl-L-serine + H2S2O3 + trdrd ⇌ Acetate + H+ + Sulfite + L-Cysteine + trdox | cytosol | 2.5.1.47, 2.5.1.49 | csan:E3227_01915 or cuv:CUREI_09340 | -
rxn32907_c: O-Succinylhomoserine (Thiol)-Lyase | L-Cysteine + O-Succinyl-L-homoserine → Cystathionine + Succinate + H+ | cytosol | 2.5.1.48 | cii:CIMIT_09450 | -
rxn09180_c: protoporphyrinogen oxidase (anaerobic) | 3 Fumarate + ProtoporphyrinogenIX ⇌ 3 Succinate + Protoporphyrin | cytosol | 1.3.3.4 | - | -
rxn31394_c: Udp Glucose Nad 6 Oxidoreductase | H2O + NAD + UDP-glucose → UDPglucuronate + NADH + 4 H+ | cytosol | - | csan:E3227_05045 | -
rxn35518_c: Aconitate Hydratase, Glyoxysome | Citrate ⇌ Isocitrate | cytosol | 4.2.1.3 | csan:E3227_09220 | -
rxn21936_c: Os03g0599800 protein | UDP-L-arabinofuranose ⇌ UDP-L-arabinose | cytosol | 5.4.99.30 | cgv:CGLAU_11510 | -
rxn11590_c: Dolichyl-phosphate-D-mannose:protein O-D-mannosyltransferase | Protein serine + Dolichyl phosphate D-mannose ⇌ O-D-Mannosylprotein + H+ + Dolichyl phosphate | cytosol | 2.4.1.109 | cgv:CGLAU_03895 | -
rxn03378_c: Se-Adenosylselenohomocysteine hydrolase | Se-Adenosylselenohomocysteine + H2O ⇌ Selenohomocysteine + Adenosine | cytosol | 3.3.1.1 | csan:E3227_01510 | -
rxn03264_c: Atp:L-Selenomethione S-Adenosyltransferase | H2O + ATP + Selenomethionine ⇌ Se-Adenosylselenomethionine + Phosphate + PPi + H+ | cytosol | 2.5.1.6 | cii:CIMIT_06760 | -
rxn34708_c: biotin carboxylase | ATP + H2CO3 + Holo-[carboxylase] ⇌ Carboxybiotin-carboxyl-carrier protein + ADP + Phosphate + H+ | cytosol | 6.3.4.14 | csan:E3227_01780 or cgv:CGLAU_02645 | -
rxn31528_c: Protein N6 Octanoyl Lysine Sulfur Sulfurtransferase | 2 S + S-Adenosyl-L-methionine + Protein N6-(octanoyl)lysine ⇌ L-Methionine + H+ + 5'-Deoxyadenosine + Protein N6-(lipoyl)lysine | cytosol | - | csan:E3227_07360 | -
rxn34191_c: Acylphosphatase | H2O + 1,3-Bisphospho-D-glycerate → Phosphate + H+ + 3-Phosphoglycerate | cytosol | 3.6.1.7 | cgv:CGLAU_08025 | -
rxn20161_c: Malate Oxidase | O2 + L-Malate → H2O2 + Oxaloacetate | cytosol | 1.1.3.3 | cii:CIMIT_07650 | -
rxn35488_c: Hydrogen-sulfide:ferredoxin oxidoreductase | 7 H+ + Selenite + 6 Reducedferredoxin ⇌ 3 H2O + Selenide + 6 Oxidizedferredoxin | cytosol | 1.8.7.1 | pmx:PERMA_0517 | -
rxn31383_c: L Glutamate Ferredoxin Oxidoreductase Transaminating | 10 2-Oxoglutarate + 10 L-Glutamine + 20 H+ + 7 Reducedferredoxin ⇌ 20 L-Glutamate + 7 Oxidizedferredoxin | cytosol | - | - | -
rxn04051_c: precorrin-6Y C5,15-methyltransferase (decarboxylating) | Cobalt-precorrin 6B + 2 S-Adenosyl-L-methionine ⇌ Cobalt-precorrin 8 + CO2 + 2 S-Adenosyl-homocysteine + H+ | cytosol | 2.1.1.132 | mka:MK1037 | -
rxn12113_c: S-Adenosyl-L-Methionine:2-(3-Carboxy-3-Aminopropyl)-L-Histidine Methyltransferase | 2-[3-Carboxy-3-(methylammonio)propyl]-L-histidine + S-Adenosyl-L-methionine ⇌ 2-[3-Carboxy-3-(dimethylammonio)propyl]-L-histidine + S-Adenosyl-homocysteine + H+ | cytosol | 2.1.1.98 | acj:ACAM_0608 | -
rxn03091_c: S-Adenosyl-L-Methionine:2-(3-Carboxy-3-Aminopropyl)-L-Histidine Methyltransferase | 2-(3-Carboxy-3-aminopropyl)-L-histidine + S-Adenosyl-L-methionine ⇌ 2-[3-Carboxy-3-(methylammonio)propyl]-L-histidine + S-Adenosyl-homocysteine + H+ | cytosol | 2.1.1.98 | acj:ACAM_0608 | -
rxn12114_c: S-Adenosyl-L-Methionine:2-(3-Carboxy-3-Aminopropyl)-L-Histidine Methyltransferase | S-Adenosyl-L-methionine + 2-[3-Carboxy-3-(dimethylammonio)propyl]-L-histidine ⇌ Diphthine + S-Adenosyl-homocysteine + H+ | cytosol | 2.1.1.98 | acj:ACAM_0608 | -
rxn06429_c: NADH:(quinone-acceptor) oxidoreductase | Vitamin K + NADH + H+ ⇌ Reduced Vitamin K + NAD | cytosol | 1.6.5.2 | emg:BBD33_11400 | -
rxn15882_c: ATP:N-acetyl-D-glucosamine 1-phosphotransferase | N-Acetyl-beta-D-glucosamine + ATP ⇌ 2-acetamido-2-deoxy-1-O-phosphonato-alpha-D-glucopyranose + ADP + H+ | cytosol | 2.7.1.162 | mro:MROS_1678 | -
rxn32605_c: dTDPglucose 4-epimerase | dTDPglucose ⇌ dTDP-galactose | cytosol | 5.1.3.2 | cted:CTEST_07690 | -
rxn15833_c: 2-dehydro-L-idonate:NADP+ 5-oxidoreductase | 2-Dehydro-D-galactonate + NADP ⇌ 2,5-diketo-D-gluconate + NADPH + H+ | cytosol | 1.1.1.274 | cii:CIMIT_03320 | -
rxn35355_c: Glucose 6-Phosphate Dehydrogenase (G6P-A) | NADP + 6-O-phosphonato-alpha-D-glucopyranose ⇌ NADPH + H+ + 6-phospho-D-glucono-1-5-lactone | cytosol | 1.1.1.49 | csan:E3227_09095 | -
rxn16520_c: UDP-N-acetyl-D-glucosamine:protein-O-beta-N-acetyl-D-glucosaminyl transferase | [Protein]-L-serine + UDP-N-acetylglucosamine ⇌ [Protein]-3-O-(N-acetyl-D-glucosaminyl)-L-serine + UDP | cytosol | 2.4.1.255 | kuy:FY550_08610 | -
rxn32425_c: Cyanoglycoside glucohydrolase | Cyanoglycoside + H2O ⇌ Cyanohydrin + D-Glucose | cytosol | 3.2.1.21 | mfol:DXT68_14260 | -
rxn14132_c: [enzyme]-S-sulfanylcysteine:tRNA-uridine sulfurtransferase(ATP-hydrolysing) | tRNA uridine + C15812 + ATP ⇌ tRNA containing s2U + C15811 + PPi + AMP | cytosol | 2.8.1.4 | cgv:CGLAU_05435 | -
rxn12059_c: Plastoquinol:oxidized-plastocyanin oxidoreductase | Plastoquinol-9 + 2 Oxidized plastocyanin ⇌ Plastoquinone A + 2 Reduced plastocyanin + 2 H+ | cytosol | 1.10.9.1 | nsr:NS506_02730 | -
rxn11995_c: Plastoquinol:oxidized-plastocyanin oxidoreductase | Plastoquinol-1 + 2 Oxidized plastocyanin ⇌ Plastoquinone-1 + 2 H+ + 2 Reduced plastocyanin | cytosol | 1.10.9.1 | nsr:NS506_02730 | -
rxn11663_c: 4-(phosphonooxy)threonine:NAD oxidoreductase | NAD + 4-(Phosphonooxy)-threonine → NADH + CO2 + 3-Amino-2-oxopropyl phosphate | cytosol | 1.1.1.262 | rhj:HZY79_12550 | -
rxn31437_c: Nicotinate Nucleotide Pyrophosphate Phosphoribosyltransferase Carboxylating | H+ + 5 PRPP + 3 Quinolinate → 6 PPi + 13 CO + 3 Nicotinate ribonucleotide | cytosol | - | cuv:CUREI_05275 | -
rxn08295_c: diacylglycerol kinase (n-C14:0) | 1,2-Diacyl-sn-glycerol ditetradecanoyl + ATP ⇌ 1,2-ditetradecanoyl-sn-glycerol 3-phosphate + ADP | cytosol | 2.7.1.107 | - | -
rxn08084_c: 1-tetradecanoyl-sn-glycerol 3-phosphate O-acyltransferase (n-C14:0) | 1-tetradecanoyl-sn-glycerol 3-phosphate + H+ + Myristoyl-ACP ⇌ 1,2-ditetradecanoyl-sn-glycerol 3-phosphate + ACP | cytosol | 2.3.1.51 | - | -
rxn08551_c: glycerol-3-phosphate acyltransferase (C18:0) | Octadecanoyl-ACP + H+ + Glycerol-3-phosphate ⇌ 1-octadecanoyl-sn-glycerol 3-phosphate + ACP | cytosol | 2.3.1.15 | - | -
rxn10954_c: Fatty Acid Biosynthesis (N-C18:0) | 16 NADPH + 15 H+ + Acetoacetyl-ACP + 7 Malonyl-acyl-carrierprotein- ⇌ 8 H2O + 16 NADP + 7 CO2 + 7 ACP + Octadecanoyl-ACP | cytosol | - | - | -
rxn08088_c: 1-octadecanoyl-sn-glycerol 3-phosphate O-acyltransferase (n-C18:0) | 1-octadecanoyl-sn-glycerol 3-phosphate + 2 H+ + Octadecanoyl-ACP ⇌ 1,2-dioctadecanoyl-sn-glycerol 3-phosphate + ACP | cytosol | 2.3.1.51 | - | -
rxn08547_c: glycerol-3-phosphate acyltransferase (C14:0) | Glycerol-3-phosphate + Myristoyl-ACP ⇌ ACP + 1-tetradecanoyl-sn-glycerol 3-phosphate | cytosol | 2.3.1.15 | - | -
rxn08224_c: cardiolipin hydrolase (periplasm, n-C18:0) | cardiolipin tetraoctadecanoyl + H2O ⇌ Phosphatidylglycerol dioctadecanoyl + 1,2-dioctadecanoyl-sn-glycerol 3-phosphate | cytosol | - | - | -
lipid_rxn: Lipid composition | 0.005 Phosphatidylglycerophosphate ditetradecanoyl + 0.005 Diglucosyl-1,2 dimyristoylglycerol + 0.005 Monoglucosyl-1,2 dimyristoylglycerol + 0.005 Phosphatidylglycerophosphate dihexadecanoyl + 0.005 Phosphatidylglycerol dioctadecanoyl + 0.005 Diglucosyl-1,2 dipalmitoylglycerol + 0.005 Monoglucosyl-1,2 dipalmitoylglycerol → Lipid | cytosol | - | - | -
rxn08231_c: cardiolipin synthase (periplasmic, n-C18:0) | 2 Phosphatidylglycerol dioctadecanoyl ⇌ Glycerol + cardiolipin tetraoctadecanoyl | cytosol | - | - | -
rxn08200_c: CDP-Diacylglycerol pyrophostatase (n-C14:0) | CDP-1,2-ditetradecanoylglycerol + H2O ⇌ CMP + H+ + 1,2-ditetradecanoyl-sn-glycerol 3-phosphate | cytosol | 3.6.1.26 | - | -
rxn14184_c: nitrite oxidase | O2 + 2 Nitrite → 2 Nitrate + 2 H+ | cytosol | - | - | -
rxn10280_c: palmitoyl-UDP-glucosyltransferase (monoglucosyl) | 1,2-Diacyl-sn-glycerol dihexadecanoyl + UDP-glucose ⇌ Monoglucosyl-1,2 dipalmitoylglycerol + UDP | cytosol | - | - | -
rxn10271_c: palmitoyl-UDP-glucosyltransferase (diglucosyl) | UDP-glucose + Monoglucosyl-1,2 dipalmitoylglycerol ⇌ Diglucosyl-1,2 dipalmitoylglycerol + UDP | cytosol | - | - | -
rxn35670_c: Utp-Monosaccharide-1-Phosphate Uridylyltransferase | UTP + N-Acetyl-D-glucosamine1-phosphate ⇌ PPi + UDP-N-acetyl-D-mannosamine | cytosol | 2.7.7.64 | - | -
peptidoglycan_rxn: Peptidoglycan synthesis | Undecaprenyl-diphospho-N-acetylmuramoyl-(N-acetylglucosamine)-L-alanyl-gamma-D-glutamyl-L-lysyl-D-alanyl-D-alanine + Undecaprenyl-diphospho-N-acetylmuramoyl--N-acetylglucosamine-L-ala-D-glu-meso-2-6-diaminopimeloyl-D-ala-D-ala + 4 ATP + H2O → generic peptidoglycan (mass) + Bactoprenyl diphosphate + 0.5 D-Alanine + 4 ADP + 4 Phosphate | cytosol | - | - | -
GmPos_cellwall: Gram positive cell wall biosynthesis | 0.05 Teichoic acid + 1.5 generic peptidoglycan (mass) → Cell Wall polymer | cytosol | - | - | -
rxn35958_c: alcohol dehydrogenase [NAD(P)+] | NAD + H+ + Fenchyl alcohol ⇌ NADH + (R)-(+)-Citronellal | cytosol | 1.1.1.71 | - | -
rxn36480_c: Aldehyde Dehydrogenase [Nad(P)+] | (R)-(+)-Citronellal + H2O + NAD ⇌ Decanoate + NADH | cytosol | 1.2.1.5 | - | -
rxn18920_c: 4-Aminobenzoate Hydroxylase | O2 + 2 H+ + ABEE + NADH-P-OR-NOP ⇌ H2O + CO2 + p-Aminophenol + NAD(P)+ | cytosol | 1.14.13.27 | - | -
rxn38867_c: Deoxycytidine kinase | dGTP + Deoxycytidine ⇌ ADP + H+ + dCMP | cytosol | 2.7.1.74 | - | -
rxn34879_c: diacylglycerol kinase (n-C16:0) | ATP + 1,2-Diacyl-sn-glycerol dihexadecanoyl ⇌ 1,2-dihexadecanoyl-sn-glycerol 3-phosphate + ADP | cytosol | 2.7.1.107 | - | -
rxn08309_c: CDP-diacylglycerol synthetase (n-C16:0) | CTP + 1,2-dihexadecanoyl-sn-glycerol 3-phosphate ⇌ PPi + H+ + CDP-1,2-dihexadecanoylglycerol | cytosol | 2.7.7.41 | - | -
rxn09111_c: Phosphatidylglycerol synthase (n-C16:0) | CDP-1,2-dihexadecanoylglycerol + Glycerol-3-phosphate ⇌ Phosphatidylglycerophosphate dihexadecanoyl + CMP | cytosol | 2.7.8.5 | - | -
rxn09126_c: Phospholipase A1 (phosphatidate, n-C16:0) (periplasm) | H2O + 1,2-dihexadecanoyl-sn-glycerol 3-phosphate ⇌ 2-hexadecanoyl-sn-glycerol 3-phosphate + H+ + Palmitate | cytosol | 3.1.1.32 | - | -
rxn08820_c: Lysophospholipase L2 (2-acylglycerophosphotidate, n-C16:0) | H2O + 2-hexadecanoyl-sn-glycerol 3-phosphate ⇌ 2 H+ + Glycerol-3-phosphate + Palmitate | cytosol | 3.1.1.5 | - | -
rxn09109_c: Phosphatidylglycerol synthase (n-C14:0) | CDP-1,2-ditetradecanoylglycerol + Glycerol-3-phosphate ⇌ CMP + Phosphatidylglycerophosphate ditetradecanoyl | cytosol | 2.7.8.5 | - | -
teichoicacid_rxn: Teichoic acid biosynthesis | N-Acetyl-beta-D-mannosaminyl-1,4-N-acetyl-D- glucosaminyldiphosphoundecaprenol + CDPglycerol → Teichoic acid + CMP | cytosol | - | - | -
rna_rxn: RNA transcription | 0.5 CTP + 0.5 UTP + 2 ATP + 0.5 GTP + H2O → RNA transcription + 2 ADP + 2 Phosphate + PPi | cytosol | - | - | -
dna_rxn: DNA replication | dATP + 0.5 dCTP + TTP + 0.5 dGTP + 4 ATP + H2O → DNA replication + 4 ADP + 4 Phosphate + PPi | cytosol | - | - | -
rxn18910_c: Sodium Pump | H2O [extracellular] + ATP [cytosol] + 2 K+ [extracellular] + 3 Na+ [extracellular] ⇌ 2 K+ [cytosol] + ADP [cytosol] + Phosphate [cytosol] + H+ [cytosol] + 3 Na+ [cytosol] | several | 3.6.3.9, 7.2.2.l | - | -
rxn10281_c: myristoyl-UDP-glucosyltransferase (monoglucosyl) | UDP-glucose + 1,2-Diacyl-sn-glycerol ditetradecanoyl ⇌ UDP + Monoglucosyl-1,2 dimyristoylglycerol | cytosol | - | - | -
rxn10272_c: myristoyl-UDP-glucosyltransferase (diglucosyl) | UDP-glucose + Monoglucosyl-1,2 dimyristoylglycerol ⇌ UDP + Diglucosyl-1,2 dimyristoylglycerol | cytosol | - | - | -
rxn19260_c: Carnitine O-Acetyltransferase | Acetyl-CoA + Carnitine ⇌ CoA + O-Acetylcarnitine | cytosol | 2.3.1.7 | cii:CIMIT_05830 | -
rxn31452_c: Zeta Carotene Hydrogen Donor Oxygen Oxidoreductase | Neurosporene + H2 → zeta-Carotene | cytosol | - | aau:AAur_0318 | -
rxn15875_c: acetyl-CoA:phosphinothricin N-acetyltransferase | L-2-Amino-4-(hydroxymethylphosphinyl)butanoate + Acetyl-CoA ⇌ N-Acetylphinothricin + CoA + H+ | cytosol | 2.3.1.183 | vdb:AL552_17220 | -
rxn28180_c: RXN-11280 | neryl diphosphate + 3 H+ ⇌ neryl cation + PPi | cytosol | - | - | -
rxn28181_c: RXN-11281 | neryl cation ⇌ alpha-terpinyl cation + H2 | cytosol | - | - | -
rxn12772_c: 1,2-Dihydroxy-1,2-dihydrophenylacetyl-CoA Hydratase/Isomerase/Ketothiolase complex | 1,2-Dihydroxy-1,2-dihydrophenylacetyl-CoA + 2 H2O + CoA ⇌ Acetyl-CoA + H+ + (3S)-3-Hydroxyadipyl-CoA + H2 | cytosol | - | - | -
cofactor_rxn: Cofactor Pool | 0.005 BIOT + 0.005 PAN + 0.005 Pyridoxol + 0.005 Folate + 0.005 Nicotinamide + 0.005 ABEE + 0.005 Riboflavin + 0.005 Thiamin + 0.005 Co2+ + 0.005 Mn2+ + 0.005 Mg + 0.005 Na+ + 0.005 Ca2+ + 0.005 Fe2+ + 0.005 K+ + 0.005 Cl- + 0.005 Acetyl-CoA + 0.0005 CoA + 0.0005 FAD + 0.005 NAD + 0.005 NADH + 0.005 NADP + 0.005 NADPH + 0.005 ATP + 0.005 ADP + 0.5 Phosphate + 0.005 PPi + 0.005 GTP + 0.005 GDP → Cofactor Pool | cytosol | - | - | -
rxn10104_c: Fatty acid oxidation (n-C16:0) | 7 NADH + PPi + AMP + 8 Acetyl-CoA + 8 H+ + 7 FADH2 → 7 H2O + ATP + 7 NAD + 8 CoA + 7 FAD + Palmitate | cytosol | - | - | -
rxn10580_c: nitrogenase | 32 H2O + 32 ATP + N2 + 8 ferredoxin (reduced) 2[4Fe-4S] ⇌ 32 ADP + 32 Phosphate + 2 NH3 + 22 H+ + H2 + 8 ferredoxin (oxidized) 2[4Fe-4S] | cytosol | - | - | -
rxn12776_c: Phenylacetyl-CoA oxygenase/reductase | O2 + Phenylacetyl-CoA + H2 ⇌ 1,2-Dihydroxy-1,2-dihydrophenylacetyl-CoA | cytosol | - | - | -
rxn28184_c: RXN-11289 | Isopentenyldiphosphate + DMAPP + H2 ⇌ PPi + 4 H+ + neryl diphosphate | cytosol | - | - | -
rxn41598_c | 40 H2O + 40 ATP + N2 + 12 Reduced-ferredoxins ⇌ 40 ADP + 40 Phosphate + 2 NH3 + 26 H+ + 3 H2 + 12 Oxidized-ferredoxins | cytosol | 1.18.6.2 | - | -
rxn41785_c | NAD + 2 Formate + 2 Oxidized-ferredoxins ⇌ NADH + 2 CO2 + H+ + 2 Reduced-ferredoxins | cytosol | 1.17.1.11 | - | -
rxn10562_c: indolepyruvate ferredoxin oxidoreductase (phenylpyvurate) | 2 ferredoxin (oxidized) 2[4Fe-4S] + CoA + Phenylpyruvate ⇌ 2 ferredoxin (reduced) 2[4Fe-4S] + CO2 + H+ + Phenylacetyl-CoA | cytosol | - | - | -
rxn28183_c: RXN-11287 | alpha-terpinyl cation ⇌ (-)-beta-Phellandrene + H+ | cytosol | - | - | -